Fructose and mannose metabolism in Gardnerella vaginalis
Subsystem of 2702.482 (emmamglass/bacterialvaginosis_interactions), a genome-scale metabolic model of Gardnerella vaginalis. It holds 4 reactions and 4 genes.
The model file names no subsystems; reactions are grouped by the subsystem or pathway that their identifiers have in BiGG, VMH, KEGG or MetaCyc, so a group may be only a fragment of its pathway.
Identifiers like dat:HRM2_08670 are KEGG genes, often of other species, which seem to stand in for this genome's matching genes.

1. Protein-N(pai)-phosphohistidine:sugar N(pai)-phosphotransferase (rxn06224_c), EC 2.7.1.69
   D-Mannitol + Protein N-pros-phosphohistidine <=> Protein histidine + 1-O-phosphonato-D-mannitol  (cytosol)
   Genes: dat:HRM2_08670

2. D-Fructose 1-phosphate D-glyceraldehyde-3-phosphate-lyase (rxn38459_c), EC 4.1.2.13
   D-fructose-1-phosphate <=> D-Glyceraldehyde + Glycerone-phosphate  (cytosol)
   Genes: gva:HMPREF0424_0114

3. ATP:D-fructose 6-phosphotransferase (rxn32658_c), EC 2.7.1.1, 2.7.1.4
   ATP + D-Fructose <=> ADP + H+ + 6-O-phosphonato-beta-D-fructofuranose  (cytosol)
   Genes: gva:HMPREF0424_0462

4. D-Mannose 6-phosphate 1,6-phosphomutase (rxn32754_c), EC 5.4.2.8
   D-Mannose1-phosphate <=> D-mannose-6-phosphate  (cytosol)
   Genes: fsl:EJO69_03760